biotin biosynthesis I in Roseibacillus sp.
Subsystem of 2024856.0 (lanl/friendlyNets), a genome-scale metabolic model of Roseibacillus sp.. It holds 6 reactions and 6 genes.
The model file names no subsystems; reactions are grouped by the subsystem or pathway that their identifiers have in BiGG, VMH, KEGG or MetaCyc, so a group may be only a fragment of its pathway.

- Malonyl-acp-methyl-ester + Malonyl-acyl-carrierprotein- ⇌ CO2 + ACP + 3-Ketoglutaryl-ACP-methyl-ester in the cytosol. 3-oxo-glutaryl-[acp] methyl ester synthase, encoded by MCH2064018.1.
- 3-Ketoglutaryl-ACP-methyl-ester + NADPH + H+ ⇌ 3-Hydroxyglutaryl-ACP-methyl-ester + NADP in the cytosol. 3-oxo-glutaryl-[acp] methyl ester reductase (EC 1.1.1.100), encoded by MCH2063744.1.
- 3-Hydroxyglutaryl-ACP-methyl-ester → Enoylglutaryl-ACP-methyl-esters + H2O in the cytosol. RXN-11477 (EC 4.2.1.59), encoded by MCH2065151.1.
- 3-Ketopimeloyl-ACP-methyl-esters + NADPH + H+ ⇌ NADP + 3-hydroxypimeloyl-ACP-methyl-esters in the cytosol. 3-oxo-pimeloyl-[acp] methyl ester reductase (EC 1.1.1.100), encoded by MCH2065452.1 or MCH2064461.1 or MCH2063744.1.
- 3-hydroxypimeloyl-ACP-methyl-esters → Enoylpimeloyl-ACP-methyl-esters + H2O in the cytosol. RXN-11481 (EC 4.2.1.59), encoded by MCH2065151.1.
- 2 S-Adenosyl-L-methionine + L-Cysteine + Dethiobiotin → BIOT + L-Alanine + 2 L-Methionine + 2 5'-Deoxyadenosine in the cytosol. biotin synthase (EC 2.8.1.6), encoded by MCH2063502.1.

Genes: MCH2063744.1, MCH2065151.1, MCH2064018.1, MCH2065452.1, MCH2064461.1, MCH2063502.1